Cardiolipin Biosynthesis CL(8:0/12:0/i-16:0/21:0) (SMP0668440)

Organism: Rattus norvegicus
Category: Metabolite Pathway / Metabolic
Propagated by homology from SMP0227423

Summary
Cardiolipin (CL) is an important component of the inner mitochondrial membrane where it constitutes about 20% of the total lipid composition. It is essential for the optimal function of numerous enzymes that are involved in mitochondrial energy metabolism (Wikipedia). Cardiolipin biosynthesis occurs mainly in the mitochondria, but there also exists an alternative synthesis route for CDP-diacylglycerol that takes place in the endoplasmic reticulum. This second route may supplement this pathway. All membrane-localized enzymes are coloured dark green in the image. First, dihydroxyacetone phosphate (or glycerone phosphate) from glycolysis is used by the cytosolic enzyme glycerol-3-phosphate dehydrogenase [NAD(+)] to synthesize sn-glycerol 3-phosphate. Second, the mitochondrial outer membrane enzyme glycerol-3-phosphate acyltransferase esterifies an acyl-group to the sn-1 position of sn-glycerol 3-phosphate to form 1-acyl-sn-glycerol 3-phosphate (lysophosphatidic acid or LPA). Third, the enzyme 1-acyl-sn-glycerol-3-phosphate acyltransferase converts LPA into phosphatidic acid (PA or 1,2-diacyl-sn-glycerol 3-phosphate) by esterifying an acyl-group to the sn-2 position of the glycerol backbone. PA is then transferred to the inner mitochondrial membrane to continue cardiolipin synthesis. Fourth, magnesium-dependent phosphatidate cytidylyltransferase catalyzes the conversion of PA into CDP-diacylglycerol. Fifth, CDP-diacylglycerol--glycerol-3-phosphate 3-phosphatidyltransferase synthesizes phosphatidylglycerophosphate (PGP). Sixth, phosphatidylglycerophosphatase and protein-tyrosine phosphatase dephosphorylates PGP to form phosphatidylglycerol (PG). Last, cardiolipin synthase catalyzes the synthesis of cardiolipin by transferring a phosphatidyl group from a second CDP-diacylglycerol to PG. It requires a divalent metal cation cofactor.

References
PMID 15057822, PMID 22673903, PMID 15489334, PMID 15632090